# Phosphatidylethanolamine Biosynthesis PE(22:2(13Z,16Z)/20:3(5Z,8Z,11Z)) (PW152450)

Organism: Bos taurus
Category: Metabolic
Propagated by homology from PW016580

## Reactions among these elements
1. Ethanolamine + Adenosine triphosphate => O-Phosphoethanolamine + Adenosine diphosphate + Hydrogen Ion; catalyst: Choline/ethanolamine kinase
2. Cytidine triphosphate + O-Phosphoethanolamine => Pyrophosphate + CDP-ethanolamine; catalyst: Ethanolamine-phosphate cytidylyltransferase (PCYT2)
3. CDP-ethanolamine + DG(22:2(13Z,16Z)/20:3(5Z,8Z,11Z)/0:0) => Cytidine monophosphate + PE(22:2(13Z,16Z)/20:3(5Z,8Z,11Z)); catalyst: Choline/ethanolaminephosphotransferase
4. PC(22:2(13Z,16Z)/20:3(5Z,8Z,11Z)) + L-Serine => Choline + PS(22:2(13Z,16Z)/20:3(5Z,8Z,11Z)); catalyst: Phosphatidylserine synthase
5. PS(22:2(13Z,16Z)/20:3(5Z,8Z,11Z)) => PE(22:2(13Z,16Z)/20:3(5Z,8Z,11Z)) + Carbon dioxide; catalyst: Phosphatidylserine decarboxylase

## Proteins
Ethanolamine-phosphate cytidylyltransferase (PCYT2, Q5EA75)

## Metabolites
Adenosine diphosphate; Adenosine triphosphate; Carbon dioxide; CDP-ethanolamine; Choline; Cytidine monophosphate; Cytidine triphosphate; DG(22:2(13Z,16Z)/20:3(5Z,8Z,11Z)/0:0); Ethanolamine; Hydrogen Ion; L-Serine; O-Phosphoethanolamine; PC(22:2(13Z,16Z)/20:3(5Z,8Z,11Z)); PE(22:2(13Z,16Z)/20:3(5Z,8Z,11Z)); Phosphatidylcholine; PS(22:2(13Z,16Z)/20:3(5Z,8Z,11Z)); Pyrophosphate

## Description
Phosphatidylethanolamines (PE) are a class of phospholipids that incorporate a phosphoric acid headgroup into a diacylglycerol backbone. They are the second most abundant phospholipid in eukaryotic cell membranes, and contrary to phosphatidylcholine, it is concentrated with phosphatidylserine in the cell membrane's inner leaflet. In Homo sapiens, there exist two phosphatidylethanolamine biosynthesis pathways. In the visualization, all enzymes that are dark green in colour are membrane-localized. The first pathway synthesizes phosphatidylethanolamine from ethanolamine via the Kennedy pathway. First, the cytosol-localized enzyme choline/ethanolamine kinase catalyzes the conversion of choline into phosphocholine. Second, choline-phosphate cytidylyltransferase, localized to the endoplasmic reticulum membrane, catalyzes the conversion of phosphocholine to CDP-choline. Last, choline/ethanolaminephosphotransferase catalyzes phosphatidylcholine biosynthesis from CDP-choline. It requires either magnesium or manganese ions as cofactors. Phosphatidylethanolamine is also synthesized from phosphatidylserine at the mitochondrial inner membrane by phosphatidylserine decarboxylase. Phosphatidylserine, itself, is synthesized using a base-exchange reaction with phosphatidylcholine. This reaction is catalyzed by phosphatidylserine synthase which is located in the endoplasmic reticulum membrane.